One subsystem of iEZ481_2024 (JuBiotech/Supplement_to_Heinzel_et_al._MaxEnt_2024), a genome-scale metabolic model of an organism or community that the file does not name: 14 reactions and 14 genes.

reaction | equation | compartment | EC | gene rule | PMID
glk | atp + glc-D → adp + g6p | cytoplasm | - | glk | -
pgi | g6p ⇌ f6p | cytoplasm | - | pgi | -
pfkA | atp + f6p → adp + fdp | cytoplasm | - | pfkA | -
fbp | fdp + h2o → 3 h + f6p + pi | cytoplasm | - | fbp | -
fda | fdp ⇌ dhap + g3p | cytoplasm | - | fda | -
tpiA | dhap → g3p | cytoplasm | - | tpiA | -
gapA | 2 h + pi + g3p + nad → 13dpg + nadh | cytoplasm | - | gapA | -
gapB | 13dpg + nadph → pi + g3p + nadp | cytoplasm | - | gapB | -
pgk | adp + 13dpg ⇌ atp + 3pg | cytoplasm | - | pgk | -
pgm | 3pg ⇌ 2pg | cytoplasm | - | pgm | -
eno | 2pg ⇌ h2o + pep | cytoplasm | - | eno | -
pyk | adp + pep → atp + pyr | cytoplasm | - | pyk | -
pps | atp + h2o + pyr → 3 h + pi + pep + amp | cytoplasm | - | pps | -
pdh | nad + pyr + coa → h + nadh + co2 + accoa | cytoplasm | - | pdh | -

Genes: glk, pgi, pfkA, fbp, fda, tpiA, gapA, gapB, pgk, pgm, eno, pyk, pps, pdh

Subsystem: GlycolysisGluconeogenesis